Organism: Saccharomyces cerevisiae S288C
Source: YMDB

Reactions of these enzymes among the pathway's metabolites
1. PA(10:0/16:1(11Z)) + Hydrogen Ion + Cytidine triphosphate => Pyrophosphate + CDP-DG(10:0/16:1(11Z)); enzyme: Phosphatidate cytidylyltransferase (CDS1), Phosphatidate cytidylyltransferase, mitochondrial (TAM41)
2. CDP-DG(10:0/16:1(11Z)) + Glycerol 3-phosphate => PGP(16:0/16:0) + Hydrogen Ion + Cytidine monophosphate; enzyme: CDP-diacylglycerol--glycerol-3-phosphate 3-phosphatidyltransferase (PGS1)
3. PGP(16:0/16:0) + water => phosphate + PG(16:0/16:0); enzyme: Phosphatidylglycerophosphatase GEP4, mitochondrial (GEP4)
4. PG(16:0/16:0) + CDP-DG(20:0/24:1(9Z)) => Cytidine monophosphate + Hydrogen Ion + CL(10:0/16:1(11Z)/20:0/24:1(9Z)); enzyme: Cardiolipin synthase (CRD1)
5. CL(10:0/16:1(11Z)/20:0/24:1(9Z)) => 1-MLCL(0:0/16:0/16:0/16:0); enzyme: Cld1p (N1P9W4)
6. 2-MLCL(16:0/16:0/16:0/0:0) => CL(10:0/16:1(11Z)/20:0/24:1(9Z)); enzyme: Taz1p (N1NWI7)

Proteins
Probable 1-acyl-sn-glycerol-3-phosphate acyltransferase (SLC1, YDL052C, P33333); Glycerol-3-phosphate O-acyltransferase 1 (GPT1, YBL011W, P32784); Glycerol-3-phosphate O-acyltransferase 2 (GPT2, YKR067W, P36148); Lysophospholipid acyltransferase (ALE1, YOR175C, Q08548); CDP-diacylglycerol--glycerol-3-phosphate 3-phosphatidyltransferase (PGS1, YCL004W, P25578); Phosphatidate cytidylyltransferase (CDS1, YBR029C, P38221); Cardiolipin synthase (CRD1, YDL142C, Q07560); Lipase 5 (TGL5, YOR081C, Q12043); Lipase 4 (TGL4, YKR089C, P36165); Phosphatidylglycerophosphatase GEP4, mitochondrial (GEP4, YHR100C, P38812); Taz1p (N1NWI7); Cld1p (N1P9W4); Mitochondrial distribution and morphology protein 35 (MDM35, YKL053C-A, O60200); Mitochondrial distribution and morphology protein 10 (MDM10, YAL010C, P18409); Maintenance of mitochondrial morphology protein 1 (MMM1, YLL006W, P41800); Mitochondrial distribution and morphology protein 34 (MDM34, YGL219C, P53083); Phosphatidate cytidylyltransferase, mitochondrial (TAM41, YGR046W, P53230); Protein UPS1, mitochondrial (UPS1, YLR193C, Q05776); Lysophosphatidic acid:oleoyl-CoA acyltransferase 1 (LOA1, YPR139C, Q06508); Mitochondrial distribution and morphology protein 12 (MDM12, YOL009C, Q92328)

Metabolites
Coenzyme A; Glycerol 3-phosphate; Pyrophosphate; LPA(16:0/0:0); Cytidine triphosphate; Palmityl-CoA; Dihydroxyacetone phosphate; Cytidine monophosphate; NADPH; NADP; hexadec-2-enoyl-CoA; palmitoyl-CoA; hydron; water; phosphate; PA(16:0/16:1(9Z)); CL(10:0/16:1(11Z)/20:0/24:1(9Z)); 1-MLCL(0:0/16:0/16:0/16:0); 2-MLCL(16:0/16:0/16:0/0:0); CDP-DG(10:0/16:1(11Z)); CDP-DG(20:0/24:1(9Z)); PA(10:0/16:1(11Z)); PGP(16:0/16:0); PG(16:0/16:0); Glycerone phosphate

Pathway: Cardiolipin Biosynthesis CL(10:0/16:1(11Z)/20:0/24:1(9Z)) (PW005425)